One subsystem of ST32111_grampos_2022gapclosed (jeremymchacon/comets_protocols), a genome-scale metabolic model of an organism or community that the file does not name: 19 reactions and 28 genes.
The model file names no subsystems; reactions are grouped by the subsystem or pathway that their identifiers have in BiGG, VMH, KEGG or MetaCyc, so a group may be only a fragment of its pathway.

1. 3-deoxy-D-arabino-heptulosonate 7-phosphate synthetase, EC 2.5.1.54
   D-Erythrose 4-phosphate + H2O + Phosphoenolpyruvate => 2-Dehydro-3-deoxy-D-arabino-heptonate 7-phosphate + Phosphate  (cytosol)
   Genes: ST2785557914

2. 3-dehydroquinate synthase, EC 4.2.3.4
   2-Dehydro-3-deoxy-D-arabino-heptonate 7-phosphate => 3-Dehydroquinate + Phosphate  (cytosol)
   Genes: G_ST2785558537 or ST2785558820

3. 3-dehydroquinate dehydratase, irreversible, EC 4.2.1.10
   3-Dehydroquinate => 3-Dehydroshikimate + H2O  (cytosol)
   Genes: ST2785558538

4. Shikimate dehydrogenase, EC 1.1.1.282
   3-Dehydroshikimate + H+ + NADPH <=> NADP+ + Shikimate  (cytosol)
   Genes: ST2785558534

5. Shikimate kinase, EC 2.7.1.71
   ATP + Shikimate => ADP + H+ + Shikimate 5-phosphate  (cytosol)
   Genes: ST2785558536

6. 3-phosphoshikimate 1-carboxyvinyltransferase, EC 2.5.1.19
   Phosphoenolpyruvate + Shikimate 5-phosphate <=> 5-O-(1-Carboxyvinyl)-3-phosphoshikimate + Phosphate  (cytosol)
   Genes: ST2785555190

7. Chorismate synthase, EC 4.2.3.5
   5-O-(1-Carboxyvinyl)-3-phosphoshikimate => Chorismate + Phosphate  (cytosol)
   Genes: ST2785558535

8. Anthranilate synthase, EC 4.1.3.27
   Chorismate + L-Glutamine => Anthranilate + L-Glutamate + H+ + Pyruvate  (cytosol)
   Genes: G_ST2785557913 or ST2785557994 or ST2785558408 or ST2785558476

9. Anthranilate phosphoribosyltransferase, EC 2.4.2.18
   Anthranilate + 5-Phospho-alpha-D-ribose 1-diphosphate => Diphosphate + N-(5-Phospho-D-ribosyl)anthranilate  (cytosol)
   Genes: ST2785557884

10. Phosphoribosylanthranilate isomerase (irreversible), EC 5.3.1.24
   N-(5-Phospho-D-ribosyl)anthranilate => 1-(2-Carboxyphenylamino)-1-deoxy-D-ribulose 5-phosphate  (cytosol)
   Genes: G_ST2785556763 or ST2785557989

11. Indole-3-glycerol-phosphate synthase, EC 4.1.1.48
   1-(2-Carboxyphenylamino)-1-deoxy-D-ribulose 5-phosphate + H+ => C'-(3-Indolyl)-glycerol 3-phosphate + CO2 + H2O  (cytosol)
   Genes: ST2785557998

12. Tryptophan synthase (indoleglycerol phosphate), EC 4.2.1.20
   C'-(3-Indolyl)-glycerol 3-phosphate + L-Serine => Glyceraldehyde 3-phosphate + H2O + L-Tryptophan  (cytosol)
   Genes: G_ST2785558000 and ST2785558001

13. Tryptophan synthase (indoleglycerol phosphate), EC 4.2.1.20
   C'-(3-Indolyl)-glycerol 3-phosphate => Glyceraldehyde 3-phosphate + Indole  (cytosol)
   Genes: G_ST2785558000 and ST2785558001

14. Tryptophan synthase (indole), EC 4.2.1.20
   Indole + L-Serine => H2O + L-Tryptophan  (cytosol)
   Genes: G_ST2785558000 and ST2785558001

15. Phenylalanine transaminase, EC 2.6.1.9
   2-Oxoglutarate + L-Phenylalanine <=> L-Glutamate + Phenylpyruvate  (cytosol)
   Genes: G_ST2785554293 or ST2785555272 or ST2785555686 or ST2785558434 or ST2785558654 or ST2785558814

16. Tyrosine transaminase, EC 2.6.1.1, 2.6.1.5, 2.6.1.57
   2-Oxoglutarate + L-Tyrosine <=> 3-(4-Hydroxyphenyl)pyruvate + L-Glutamate  (cytosol)
   Genes: G_ST2785554293 or ST2785555272 or ST2785555686 or ST2785558654 or ST2785558814

17. Chorismate mutase, EC 5.4.99.5
   Chorismate => Prephenate  (cytosol)
   Genes: ST2785558046

18. Prephenate dehydrogenase, EC 1.3.1.12
   NAD+ + Prephenate => 3-(4-Hydroxyphenyl)pyruvate + CO2 + NADH  (cytosol)
   Genes: G_ST2785558046 or ST2785558278

19. Prephenate dehydratase, EC 4.2.1.91
   H+ + Prephenate => CO2 + H2O + Phenylpyruvate  (cytosol)
   Genes: ST2785556474

Genes: ST2785557884, G_ST2785557913, ST2785557994, ST2785558408, ST2785558476, ST2785558046, ST2785558535, ST2785557914, G_ST2785558537, ST2785558820, ST2785558538, ST2785557998, G_ST2785554293, ST2785555272, ST2785555686, ST2785558434, ST2785558654, ST2785558814, G_ST2785558046, ST2785558278, ST2785556474, G_ST2785556763, ST2785557989, ST2785555190, ST2785558534, ST2785558536, G_ST2785558000, ST2785558001

Subsystem: Tyrosine, Tryptophan, and Phenylalanine Metabolism